Transport, extracellular in Bifidobacterium pseudocatenulatum IPLA36007
Subsystem of AGORA2 Bifidobacterium pseudocatenulatum IPLA36007, a genome-scale metabolic model of Bifidobacterium pseudocatenulatum IPLA36007, version 2.01. It holds 133 reactions and 83 genes.

1. 4-aminobenzoic acid transport via proton symport (4ABZt2)
   4-Aminobenzoate [extracellular space] + H+ [extracellular space] => 4-Aminobenzoate [cytosol] + H+ [cytosol]

2. Acetaldehyde Reversible Transport (ACALDt)
   Acetaldehyde [extracellular space] <=> Acetaldehyde [cytosol]
   MetaNetX MNXR95212

3. N-Acetyl-D-glucosamine transport via PEP:Pyr PTS (ACGApts), EC 2.7.1.69
   N-acetyl-D-glucosamine [extracellular space] + Phosphoenolpyruvate [cytosol] => N-acetyl-D-glucosamine 6-phosphate(2-) [cytosol] + Pyruvate [cytosol]
   Genes: AW18_RS03575 and unknown genes
   MetaNetX MNXR81468

4. acetate transporter (ACtr)
   Acetate [extracellular space] <=> Acetate [cytosol]

5. adenine transport in via proton symport (ADEt2)
   Adenine [extracellular space] + H+ [extracellular space] => Adenine [cytosol] + H+ [cytosol]

6. Adenosylcobalamin transport via ABC system (ADOCBLabc)
   Adenosylcobalamin [extracellular space] + ATP [cytosol] + H2O [cytosol] => Adenosylcobalamin [cytosol] + ADP [cytosol] + H+ [cytosol] + phosphate [cytosol]
   MetaNetX MNXR79875

7. L-alanyl-L-aspartate transport via ABC system (ALAASPabc)
   L-alanyl-L-aspartate [extracellular space] + ATP [cytosol] + H2O [cytosol] => ADP [cytosol] + L-alanyl-L-aspartate [cytosol] + H+ [cytosol] + phosphate [cytosol]
   Genes: (AW18_RS07275 or AW18_RS02860) or AW18_RS08730 or (AW18_RS08870 or AW18_RS06625 or AW18_RS02140 or AW18_RS07920 or AW18_RS08865) or AW18_RS02880
   MetaNetX MNXR66728

8. L-alanyl-L-glutamine transport via ABC system (ALAGLNabc)
   L-alanyl-L-glutamine [extracellular space] + ATP [cytosol] + H2O [cytosol] => ADP [cytosol] + L-alanyl-L-glutamine [cytosol] + H+ [cytosol] + phosphate [cytosol]
   Genes: (AW18_RS02860 or AW18_RS07275) or AW18_RS08730 or (AW18_RS08870 or AW18_RS02140 or AW18_RS06625 or AW18_RS07920 or AW18_RS08865) or AW18_RS02880
   MetaNetX MNXR66733

9. L-alanyl-L-glutamate transport via ABC system (ALAGLUabc)
   L-alanyl-L-glutamate [extracellular space] + ATP [cytosol] + H2O [cytosol] => ADP [cytosol] + L-alanyl-L-glutamate [cytosol] + H+ [cytosol] + phosphate [cytosol]
   Genes: (AW18_RS07275 or AW18_RS02860) or AW18_RS08730 or (AW18_RS08870 or AW18_RS06625 or AW18_RS02140 or AW18_RS07920 or AW18_RS08865) or AW18_RS02880
   MetaNetX MNXR27782

10. L-alanylglycine transport via ABC system (ALAGLYabc)
   L-alanylglycine [extracellular space] + ATP [cytosol] + H2O [cytosol] => ADP [cytosol] + L-alanylglycine [cytosol] + H+ [cytosol] + phosphate [cytosol]
   Genes: (AW18_RS07275 or AW18_RS02860) or AW18_RS08730 or (AW18_RS08865 or AW18_RS07920 or AW18_RS06625 or AW18_RS02140 or AW18_RS08870) or AW18_RS02880
   MetaNetX MNXR66734

11. L-alanyl-L-histidine transport via ABC system (ALAHISabc)
   L-alanyl-L-histidine [extracellular space] + ATP [cytosol] + H2O [cytosol] => ADP [cytosol] + L-alanyl-L-histidine [cytosol] + H+ [cytosol] + phosphate [cytosol]
   Genes: (AW18_RS07275 or AW18_RS02860) or AW18_RS08730 or (AW18_RS08870 or AW18_RS08865 or AW18_RS07920 or AW18_RS02140 or AW18_RS06625) or AW18_RS02880
   MetaNetX MNXR66735

12. L-alanyl-L-leucine transport via ABC system (ALALEUabc)
   L-alanyl-L-leucine [extracellular space] + ATP [cytosol] + H2O [cytosol] => ADP [cytosol] + L-alanyl-L-leucine [cytosol] + H+ [cytosol] + phosphate [cytosol]
   Genes: (AW18_RS07275 or AW18_RS02860) or AW18_RS08730 or (AW18_RS08870 or AW18_RS06625 or AW18_RS02140 or AW18_RS07920 or AW18_RS08865) or AW18_RS02880
   MetaNetX MNXR66736

13. L-alanyl-L-threonine transport via ABC system (ALATHRabc)
   L-alanyl-L-threonine [extracellular space] + ATP [cytosol] + H2O [cytosol] => ADP [cytosol] + L-alanyl-L-threonine [cytosol] + H+ [cytosol] + phosphate [cytosol]
   Genes: (AW18_RS07275 or AW18_RS02860) or AW18_RS08730 or (AW18_RS08865 or AW18_RS07920 or AW18_RS02140 or AW18_RS06625 or AW18_RS08870) or AW18_RS02880
   MetaNetX MNXR79909

14. L-Alanine Reversible Transport via Proton Symport (ALAt2r)
   L-alanine [extracellular space] + H+ [extracellular space] <=> L-alanine [cytosol] + H+ [cytosol]
   MetaNetX MNXR95704

15. Allatoin transport in via proton symport (ALLTNt2r)
   Allantoin [extracellular space] + H+ [extracellular space] <=> Allantoin [cytosol] + H+ [cytosol]
   Genes: AW18_RS04905
   MetaNetX MNXR81660

16. arbutin transport via PEP:Pyr PTS (ARBTpts)
   Arbutin [extracellular space] + Phosphoenolpyruvate [cytosol] => Arbutin 6-phosphate [cytosol] + Pyruvate [cytosol]
   Genes: AW18_RS03575 and unknown gene and AW18_RS04870 and AW18_RS04870 and AW18_RS04870
   MetaNetX MNXR27756

17. L-arabinose transport via ABC system (ARBabc), EC 3.6.3.17
   L-arabinose [extracellular space] + ATP [cytosol] + H2O [cytosol] => ADP [cytosol] + L-arabinose [cytosol] + H+ [cytosol] + phosphate [cytosol]
   Genes: (AW18_RS04440 or AW18_RS04695 or AW18_RS04180 or AW18_RS09350 or AW18_RS01825 or AW18_RS07525) and (AW18_RS04710 or AW18_RS04720 or AW18_RS01830) and (AW18_RS04175 or AW18_RS01820 or AW18_RS09345 or AW18_RS04435 or AW18_RS04690)
   MetaNetX MNXR774

18. L-aspartate reversible transport via proton symport (ASPt2r)
   L-aspartate [extracellular space] + H+ [extracellular space] <=> L-aspartate [cytosol] + H+ [cytosol]
   MetaNetX MNXR873

19. Biotin transport via ABC system (BTNabc)
   ATP [cytosol] + Biotin [extracellular space] + H2O [cytosol] => ADP [cytosol] + Biotin [cytosol] + H+ [cytosol] + phosphate [cytosol]
   Genes: AW18_RS03130
   MetaNetX MNXR27598

20. Calcium transport via proton antiport, irreversible (CAt4i)
   calcium(2+) [extracellular space] + H+ [cytosol] => calcium(2+) [cytosol] + H+ [extracellular space]
   MetaNetX MNXR1036

21. cadmium transport out via ABC system (CD2abc1), EC 3.6.3.3, 3.6.3.46
   ATP [cytosol] + Cadmium [cytosol] + H2O [cytosol] => ADP [cytosol] + Cadmium [extracellular space] + H+ [cytosol] + phosphate [cytosol]
   Genes: AW18_RS09425 or AW18_RS00290 or AW18_RS02230
   MetaNetX MNXR19981

22. cadmium transport out via antiport, reversible (CD2t6r)
   Cadmium [cytosol] + H+ [extracellular space] + potassium [extracellular space] <=> Cadmium [extracellular space] + H+ [cytosol] + potassium [cytosol]
   Genes: AW18_RS08610
   MetaNetX MNXR79902

23. potassium transport via uniport reversible (facilitated diffusion) (Kt1r)
   potassium [extracellular space] <=> potassium [cytosol]
   MetaNetX MNXR3189

24. potassium proton antiporter irreversible (Kt3)
   H+ [extracellular space] + potassium [cytosol] => H+ [cytosol] + potassium [extracellular space]
   Genes: AW18_RS00900 or AW18_RS00895

25. Zinc transport out via antiport (ZN2t4)
   H+ [extracellular space] + potassium [extracellular space] + Zinc [cytosol] <=> H+ [cytosol] + potassium [cytosol] + Zinc [extracellular space]
   Genes: AW18_RS08610
   MetaNetX MNXR27629

26. zinc transport via ABC system (ZNabc), EC 3.6.3.5
   ATP [cytosol] + H2O [cytosol] + Zinc [extracellular space] => ADP [cytosol] + H+ [cytosol] + phosphate [cytosol] + Zinc [cytosol]
   Genes: AW18_RS06145 and AW18_RS06150 and (AW18_RS06140 or AW18_RS02990)
   MetaNetX MNXR5385

27. L-cysteinylglycine transport via ABC system (CGLYabc)
   ATP [cytosol] + L-cysteinylglycine [extracellular space] + H2O [cytosol] => ADP [cytosol] + L-cysteinylglycine [cytosol] + H+ [cytosol] + phosphate [cytosol]
   Genes: (AW18_RS02860 or AW18_RS07275) or AW18_RS08730 or (AW18_RS07920 or AW18_RS08865 or AW18_RS02140 or AW18_RS06625 or AW18_RS08870) or AW18_RS02880
   MetaNetX MNXR1130

28. CO2 Transporter via Diffusion (CO2t)
   CO2 [extracellular space] <=> CO2 [cytosol]
   MetaNetX MNXR96810

29. cobalt transport in/out via permease (no H+) (COBALTt5)
   Co2+ [cytosol] <=> Co2+ [extracellular space]
   Genes: AW18_RS05390
   MetaNetX MNXR82021

30. cytosine transport in via proton symport (CSNt2)
   cytosine [extracellular space] + H+ [extracellular space] => cytosine [cytosol] + H+ [cytosol]
   Genes: AW18_RS04905

31. L-cysteine reversible transport via proton symport (CYSt2r)
   L-cysteine [extracellular space] + H+ [extracellular space] <=> L-cysteine [cytosol] + H+ [cytosol]

32. M-diaminopimelic acid ABC transport (DAPabc)
   meso-2,6-Diaminoheptanedioate [extracellular space] + ATP [cytosol] + H2O [cytosol] => meso-2,6-Diaminoheptanedioate [cytosol] + ADP [cytosol] + H+ [cytosol] + phosphate [cytosol]
   MetaNetX MNXR1433

33. Dextrin uptake via ABC transporter (DEXTRINabc)
   ATP [cytosol] + Dextrin [extracellular space] + H2O [cytosol] => ADP [cytosol] + Dextrin [cytosol] + H+ [cytosol] + phosphate [cytosol]

34. Deoxyribose transport via ABC system (DRIBabc)
   ATP [cytosol] + 2-deoxy-D-ribose [extracellular space] + H2O [cytosol] => ADP [cytosol] + 2-deoxy-D-ribose [cytosol] + H+ [cytosol] + phosphate [cytosol]
   Genes: unknown genes and AW18_RS06635 and unknown gene
   MetaNetX MNXR53371

35. ethanol reversible transport via proton symport (ETOHt2r)
   Ethanol [extracellular space] + H+ [extracellular space] <=> Ethanol [cytosol] + H+ [cytosol]

36. iron (II) transport via ABC system (FE2abc)
   ATP [cytosol] + Fe2+ [extracellular space] + H2O [cytosol] => ADP [cytosol] + Fe2+ [cytosol] + H+ [cytosol] + phosphate [cytosol]
   MetaNetX MNXR2211

37. iron (III) transport via ABC system (FE3abc), EC 3.6.3.30
   ATP [cytosol] + Fe3+ [extracellular space] + H2O [cytosol] => ADP [cytosol] + Fe3+ [cytosol] + H+ [cytosol] + phosphate [cytosol]
   MetaNetX MNXR2227

38. Folate secretion (FOLte)
   Folate [cytosol] => Folate [extracellular space]

39. formate transport via diffusion (FORt)
   Formate [extracellular space] <=> Formate [cytosol]

40. D-fructose transport via PEP:Pyr PTS (FRUpts)
   D-Fructose [extracellular space] + Phosphoenolpyruvate [cytosol] => D-Fructose 1-phosphate [cytosol] + Pyruvate [cytosol]
   Genes: unknown genes and AW18_RS03575 and unknown genes
   MetaNetX MNXR82881

41. Transport of D-Fructose via Uniport (FRUt1r)
   D-Fructose [extracellular space] <=> D-Fructose [cytosol]
   MetaNetX MNXR99663

42. fumarate irreversible transport via symport (FUMt2)
   Fumarate [extracellular space] + H+ [extracellular space] => Fumarate [cytosol] + H+ [cytosol]

43. Galactitol transport via PEP:Pyr PTS (GALTpts)
   galactitol [extracellular space] + Phosphoenolpyruvate [cytosol] => Galactitol 1-phosphate [cytosol] + Pyruvate [cytosol]
   Genes: unknown genes and AW18_RS03575 and unknown gene
   MetaNetX MNXR2532

44. D-galactose transport via ABC system (GALabc), EC 3.6.3.17
   ATP [cytosol] + D-Galactose [extracellular space] + H2O [cytosol] => ADP [cytosol] + D-Galactose [cytosol] + H+ [cytosol] + phosphate [cytosol]
   MetaNetX MNXR50923

45. D-glucosamine transport via PEP:Pyr PTS (GAMpts)
   D-Glucosamine [extracellular space] + Phosphoenolpyruvate [cytosol] => D-Glucosamine 6-phosphate [cytosol] + Pyruvate [cytosol]
   Genes: unknown gene and AW18_RS03575
   MetaNetX MNXR2545

46. D-glucose transport via ABC system (GLCabc), EC 3.6.3.17
   ATP [cytosol] + D-glucose [extracellular space] + H2O [cytosol] => ADP [cytosol] + D-glucose [cytosol] + H+ [cytosol] + phosphate [cytosol]
   Genes: (AW18_RS01825 or AW18_RS07525 or AW18_RS04695 or AW18_RS04440 or AW18_RS09350 or AW18_RS04180) and (AW18_RS04690 or AW18_RS04435 or AW18_RS09345 or AW18_RS01820 or AW18_RS04175) and (AW18_RS04720 or AW18_RS04710 or AW18_RS01830)
   MetaNetX MNXR93922

47. D-glucose transport via PEP:Pyr PTS (GLCpts)
   D-glucose [extracellular space] + Phosphoenolpyruvate [cytosol] => D-Glucose 6-phosphate [cytosol] + Pyruvate [cytosol]
   Genes: AW18_RS03575 and unknown genes
   MetaNetX MNXR93928

48. L-glutamine transport via ABC system (GLNabc), EC 3.6.3.21
   ATP [cytosol] + L-glutamine [extracellular space] + H2O [cytosol] => ADP [cytosol] + L-glutamine [cytosol] + H+ [cytosol] + phosphate [cytosol]
   Genes: AW18_RS06705 and AW18_RS06710 and AW18_RS06710
   MetaNetX MNXR2704

49. L-glutamate transport via proton symport, reversible (GLUt2r)
   L-glutamate [extracellular space] + H+ [extracellular space] <=> L-glutamate [cytosol] + H+ [cytosol]
   MetaNetX MNXR31615

50. Glycyl-L-asparagine transport via ABC system (GLYASNabc)
   ATP [cytosol] + Glycyl-L-asparagine [extracellular space] + H2O [cytosol] => ADP [cytosol] + Glycyl-L-asparagine [cytosol] + H+ [cytosol] + phosphate [cytosol]
   Genes: (AW18_RS02860 or AW18_RS07275) or AW18_RS08730 or (AW18_RS08870 or AW18_RS07920 or AW18_RS08865 or AW18_RS06625 or AW18_RS02140) or AW18_RS02880
   MetaNetX MNXR66738

51. Glycyl-L-aspartate transport via ABC system (GLYASPabc)
   ATP [cytosol] + Glycyl-L-aspartate [extracellular space] + H2O [cytosol] => ADP [cytosol] + Glycyl-L-aspartate [cytosol] + H+ [cytosol] + phosphate [cytosol]
   Genes: (AW18_RS07275 or AW18_RS02860) or AW18_RS08730 or (AW18_RS06625 or AW18_RS02140 or AW18_RS08865 or AW18_RS07920 or AW18_RS08870) or AW18_RS02880
   MetaNetX MNXR66732

52. Gly-Cys ABC transporter (GLYCYSabc)
   ATP [cytosol] + Gly-Cys [extracellular space] + H2O [cytosol] => ADP [cytosol] + Gly-Cys [cytosol] + H+ [cytosol] + phosphate [cytosol]
   Genes: (AW18_RS07275 or AW18_RS02860) or AW18_RS08730 or (AW18_RS08870 or AW18_RS08865 or AW18_RS07920 or AW18_RS02140 or AW18_RS06625) or AW18_RS02880
   MetaNetX MNXR29608

53. Glycerol Transport via Channel (GLYCt)
   Glycerol [cytosol] <=> Glycerol [extracellular space]
   Genes: AW18_RS02265
   MetaNetX MNXR100343

54. Glycyl-L-glutamine transport via ABC system (GLYGLNabc)
   ATP [cytosol] + Glycyl-L-glutamine [extracellular space] + H2O [cytosol] => ADP [cytosol] + Glycyl-L-glutamine [cytosol] + H+ [cytosol] + phosphate [cytosol]
   Genes: (AW18_RS02860 or AW18_RS07275) or AW18_RS08730 or (AW18_RS07920 or AW18_RS08865 or AW18_RS02140 or AW18_RS06625 or AW18_RS08870) or AW18_RS02880
   MetaNetX MNXR66739

55. Glycyl-L-glutamate transport via ABC system (GLYGLUabc)
   ATP [cytosol] + Glycyl-L-glutamate [extracellular space] + H2O [cytosol] => ADP [cytosol] + Glycyl-L-glutamate [cytosol] + H+ [cytosol] + phosphate [cytosol]
   Genes: (AW18_RS07275 or AW18_RS02860) or AW18_RS08730 or (AW18_RS02140 or AW18_RS06625 or AW18_RS07920 or AW18_RS08865 or AW18_RS08870) or AW18_RS02880
   MetaNetX MNXR66729

56. Transport of Glycylleucine by the Apical Pept1 Amino Acid Transporters (GLYLEUPEPT1tc)
   Glycylleucine [extracellular space] + H+ [extracellular space] => Glycylleucine [cytosol] + H+ [cytosol]
   Genes: (AW18_RS07275 or AW18_RS02860) or AW18_RS08730 or (AW18_RS08870 or AW18_RS06625 or AW18_RS02140 or AW18_RS07920 or AW18_RS08865) or AW18_RS02880
   MetaNetX MNXR100350

57. Glycyl-L-methionine transport via ABC system (GLYMETabc)
   ATP [cytosol] + Glycyl-L-methionine [extracellular space] + H2O [cytosol] => ADP [cytosol] + Glycyl-L-methionine [cytosol] + H+ [cytosol] + phosphate [cytosol]
   Genes: (AW18_RS02860 or AW18_RS07275) or AW18_RS08730 or (AW18_RS02140 or AW18_RS06625 or AW18_RS08865 or AW18_RS07920 or AW18_RS08870) or AW18_RS02880
   MetaNetX MNXR66730

58. Glycyl-L-phenylalanine transport via ABC system (GLYPHEabc)
   ATP [cytosol] + Glycylphenylalanine [extracellular space] + H2O [cytosol] => ADP [cytosol] + Glycylphenylalanine [cytosol] + H+ [cytosol] + phosphate [cytosol]
   Genes: (AW18_RS07275 or AW18_RS02860) or AW18_RS08730 or (AW18_RS08870 or AW18_RS07920 or AW18_RS08865 or AW18_RS06625 or AW18_RS02140) or AW18_RS02880
   MetaNetX MNXR29610

59. Glycyl-L-proline transport via ABC system (GLYPROabc)
   ATP [cytosol] + Glycylproline [extracellular space] + H2O [cytosol] => ADP [cytosol] + Glycylproline [cytosol] + H+ [cytosol] + phosphate [cytosol]
   Genes: (AW18_RS02860 or AW18_RS07275) or AW18_RS08730 or (AW18_RS08865 or AW18_RS07920 or AW18_RS06625 or AW18_RS02140 or AW18_RS08870) or AW18_RS02880
   MetaNetX MNXR27780

60. Glycyl-L-tyrosine transport via ABC system (GLYTYRabc)
   ATP [cytosol] + Glycyl-L-tyrosine [extracellular space] + H2O [cytosol] => ADP [cytosol] + Glycyl-L-tyrosine [cytosol] + H+ [cytosol] + phosphate [cytosol]
   Genes: (AW18_RS02860 or AW18_RS07275) or AW18_RS08730 or (AW18_RS08870 or AW18_RS06625 or AW18_RS02140 or AW18_RS08865 or AW18_RS07920) or AW18_RS02880
   MetaNetX MNXR29611

61. Glycine Reversible Transport via Proton Symport (GLYt2r)
   Glycine [extracellular space] + H+ [extracellular space] <=> Glycine [cytosol] + H+ [cytosol]
   MetaNetX MNXR100368

62. guanine transport in via proton symport (GUAt2)
   Guanine [extracellular space] + H+ [extracellular space] => Guanine [cytosol] + H+ [cytosol]

63. H2O Transport via Diffusion (H2Ot)
   H2O [extracellular space] <=> H2O [cytosol]
   MetaNetX MNXR98641

64. Heme transport via ABC system (HEMEti), EC 3.6.3.41
   ATP [cytosol] + H2O [cytosol] + Protoheme [extracellular space] => ADP [cytosol] + H+ [cytosol] + Protoheme [cytosol] + phosphate [cytosol]
   MetaNetX MNXR76153

65. Mercury (Hg+2) ABC transporter (HG2abc)
   ATP [cytosol] + H2O [cytosol] + Hg2+ [cytosol] => ADP [cytosol] + H+ [cytosol] + Hg2+ [extracellular space] + phosphate [cytosol]
   Genes: AW18_RS02230 or AW18_RS00290 or AW18_RS09425
   MetaNetX MNXR2956

66. L-histidine reversible transport via proton symport (HISt2r)
   H+ [extracellular space] + L-histidine [extracellular space] <=> H+ [cytosol] + L-histidine [cytosol]
   MetaNetX MNXR2972

67. L-isoleucine transport via ABC system (ILEabc)
   ATP [cytosol] + H2O [cytosol] + L-isoleucine [extracellular space] => ADP [cytosol] + H+ [cytosol] + L-isoleucine [cytosol] + phosphate [cytosol]
   Genes: AW18_RS07450 or (AW18_RS07470 or AW18_RS04210) or AW18_RS07460 or AW18_RS07455 or AW18_RS07465
   MetaNetX MNXR3094

68. L-isoleucine reversible transport via proton symport (ILEt2r)
   H+ [extracellular space] + L-isoleucine [extracellular space] <=> H+ [cytosol] + L-isoleucine [cytosol]
   Genes: AW18_RS06325
   MetaNetX MNXR3095

69. lactose transport via ABC system (import) (LCTSabc)
   ATP [cytosol] + H2O [cytosol] + Lactose [extracellular space] => ADP [cytosol] + H+ [cytosol] + Lactose [cytosol] + phosphate [cytosol]
   MetaNetX MNXR3207

70. L-leucine transport via ABC system (LEUabc)
   ATP [cytosol] + H2O [cytosol] + L-leucine [extracellular space] => ADP [cytosol] + H+ [cytosol] + L-leucine [cytosol] + phosphate [cytosol]
   Genes: AW18_RS07450 or (AW18_RS07470 or AW18_RS04210) or AW18_RS07460 or AW18_RS07455 or AW18_RS07465
   MetaNetX MNXR3222

71. L-leucine reversible transport via proton symport (LEUt2r)
   H+ [extracellular space] + L-leucine [extracellular space] <=> H+ [cytosol] + L-leucine [cytosol]
   Genes: AW18_RS06325
   MetaNetX MNXR3223

72. L-lysine reversible transport via proton symport (LYSt2r)
   H+ [extracellular space] + L-lysine [extracellular space] <=> H+ [cytosol] + L-lysine [cytosol]
   MetaNetX MNXR3355

73. L-Lactate Reversible Transport via Proton Symport (L_LACt2r)
   H+ [extracellular space] + L-lactate [extracellular space] <=> H+ [cytosol] + L-lactate [cytosol]
   MetaNetX MNXR101277

74. maltohexaose transport via ABC system (MALTHXabc)
   ATP [cytosol] + H2O [cytosol] + Maltohexaose [extracellular space] => ADP [cytosol] + H+ [cytosol] + Maltohexaose [cytosol] + phosphate [cytosol]
   Genes: AW18_RS04665 or (AW18_RS04660 or AW18_RS07520) or AW18_RS09475 or (AW18_RS07530 or AW18_RS03910 or AW18_RS04670 or AW18_RS05225)
   MetaNetX MNXR55687

75. Maltotriose transport via ABC system (MALTTRabc), EC 3.6.3
   ATP [cytosol] + H2O [cytosol] + maltotriose [extracellular space] => ADP [cytosol] + H+ [cytosol] + maltotriose [cytosol] + phosphate [cytosol]
   Genes: AW18_RS09475 and AW18_RS04665 and (AW18_RS07520 or AW18_RS04660) and (AW18_RS03910 or AW18_RS07530 or AW18_RS05225 or AW18_RS04670)
   MetaNetX MNXR55689

76. maltose transport via ABC system (MALTabc), EC 3.6.3.19
   ATP [cytosol] + H2O [cytosol] + Maltose [extracellular space] => ADP [cytosol] + H+ [cytosol] + Maltose [cytosol] + phosphate [cytosol]
   Genes: AW18_RS09475 or ((AW18_RS09345 or AW18_RS01820 or AW18_RS04175 or AW18_RS04690 or AW18_RS04435) and (AW18_RS04710 or AW18_RS04720 or AW18_RS01830) and (AW18_RS07525 or AW18_RS01825 or AW18_RS04180 or AW18_RS09350 or AW18_RS04695 or AW18_RS04440)) or ((AW18_RS03910 or AW18_RS07530 or AW18_RS04670 or AW18_RS05225) and (AW18_RS04660 or AW18_RS07520) and AW18_RS04665)
   MetaNetX MNXR3403

77. maltose transport via PEP:Pyr PTS (MALTpts)
   Maltose [extracellular space] + Phosphoenolpyruvate [cytosol] => Maltose 6-phosphate [cytosol] + Pyruvate [cytosol]
   Genes: unknown genes and AW18_RS03575 and unknown gene
   MetaNetX MNXR3404

78. mannotriose transport via ABC transporter (MANTRabc)
   ATP [cytosol] + H2O [cytosol] + mannotriose (beta-1,4) [extracellular space] => ADP [cytosol] + H+ [cytosol] + mannotriose (beta-1,4) [cytosol] + phosphate [cytosol]

79. mannose transport via ABC transporter (MANabc)
   ATP [cytosol] + H2O [cytosol] + D-Mannose [extracellular space] => ADP [cytosol] + H+ [cytosol] + D-Mannose [cytosol] + phosphate [cytosol]

80. D-mannose transport via PEP:Pyr PTS (MANpts)
   D-Mannose [extracellular space] + Phosphoenolpyruvate [cytosol] => D-Mannose 6-phosphate [cytosol] + Pyruvate [cytosol]
   Genes: unknown genes and AW18_RS03575
   MetaNetX MNXR3429

81. Melibiose transport in via symport, reversible (MELIBt2r)
   H+ [extracellular space] + Melibiose [extracellular space] <=> H+ [cytosol] + Melibiose [cytosol]
   Genes: AW18_RS04985
   MetaNetX MNXR3479

82. L-methionyl-L-alanine transport via ABC system (METALAabc)
   ATP [cytosol] + H2O [cytosol] + L-methionyl-L-alanine [extracellular space] => ADP [cytosol] + H+ [cytosol] + L-methionyl-L-alanine [cytosol] + phosphate [cytosol]
   Genes: (AW18_RS07275 or AW18_RS02860) or AW18_RS08730 or (AW18_RS08870 or AW18_RS02140 or AW18_RS06625 or AW18_RS08865 or AW18_RS07920) or AW18_RS02880
   MetaNetX MNXR79907

83. D-methionine transport via ABC system (METDabc)
   ATP [cytosol] + H2O [cytosol] + D-Methionine [extracellular space] => ADP [cytosol] + H+ [cytosol] + D-Methionine [cytosol] + phosphate [cytosol]
   Genes: (AW18_RS07150 or AW18_RS00475) and unknown gene and (AW18_RS07140 or AW18_RS00465)
   MetaNetX MNXR3489

84. L-methionine S-oxide transport via ABC system (METSOX1abc)
   ATP [cytosol] + H2O [cytosol] + L-Methionine Sulfoxide [extracellular space] => ADP [cytosol] + H+ [cytosol] + L-Methionine Sulfoxide [cytosol] + phosphate [cytosol]
   Genes: (AW18_RS00465 or AW18_RS07140) and (AW18_RS00475 or AW18_RS07150) and unknown gene
   MetaNetX MNXR3496

85. L-methionine R-oxide transport via ABC system (METSOX2abc)
   ATP [cytosol] + H2O [cytosol] + L-methionine-R-sulfoxide [extracellular space] => ADP [cytosol] + H+ [cytosol] + L-methionine-R-sulfoxide [cytosol] + phosphate [cytosol]
   Genes: unknown gene and (AW18_RS07150 or AW18_RS00475) and (AW18_RS07140 or AW18_RS00465)
   MetaNetX MNXR27805

86. L-methionine transport via ABC system (METabc)
   ATP [cytosol] + H2O [cytosol] + L-methionine [extracellular space] => ADP [cytosol] + H+ [cytosol] + L-methionine [cytosol] + phosphate [cytosol]
   Genes: (AW18_RS00475 or AW18_RS07150) and unknown gene and (AW18_RS07140 or AW18_RS00465)
   MetaNetX MNXR3503

87. Menaquinone secretion (menaquinone 7) (MK7te)
   Menaquinone 7 [extracellular space] => Menaquinone 7 [cytosol]
   MetaNetX MNXR80882

88. mannitol transport via PEP:Pyr PTS (MNLpts)
   D-Mannitol [extracellular space] + Phosphoenolpyruvate [cytosol] => D-Mannitol 1-phosphate [cytosol] + Pyruvate [cytosol]
   Genes: unknown genes and AW18_RS03575 and unknown genes
   MetaNetX MNXR38088

89. manganese transport in via proton symport (MNt2)
   H+ [extracellular space] + Mn2+ [extracellular space] => H+ [cytosol] + Mn2+ [cytosol]
   Genes: AW18_RS09325
   MetaNetX MNXR69476

90. Transport of Thf, Extracellular (MTHFTe)
   5-Methyltetrahydrofolate [cytosol] => 5-Methyltetrahydrofolate [extracellular space]

91. Nicotinic acid transport by proton symport reversible (NACt2r)
   H+ [cytosol] + Nicotinate [cytosol] <=> H+ [extracellular space] + Nicotinate [extracellular space]

92. Sodium Proton Antiporter (H:Na Is 1:1) (NAt3_1)
   H+ [extracellular space] + Sodium [cytosol] <=> H+ [cytosol] + Sodium [extracellular space]
   Genes: AW18_RS06595 or AW18_RS01850 or (AW18_RS01850 and AW18_RS06470)
   MetaNetX MNXR101803

93. Transport of Ammonium ion (NH4tb), EC 3.2.1.18
   Ammonium [extracellular space] <=> Ammonium [cytosol]
   MetaNetX MNXR82602

94. NMN permease (NMNP)
   NMN [extracellular space] => NMN [cytosol]
   Genes: AW18_RS01360
   MetaNetX MNXR3830

95. O2 transport in via diffusion (O2t5i)
   O2 [extracellular space] => O2 [cytosol]

96. Orotate Transporter (OROte)
   H+ [extracellular space] + Orotate [extracellular space] => H+ [cytosol] + Orotate [cytosol]

97. Lead (Pb+2) ABC transporter (PBt)
   ATP [cytosol] + H2O [cytosol] + Lead [cytosol] => ADP [cytosol] + H+ [cytosol] + Lead [extracellular space] + phosphate [cytosol]
   Genes: AW18_RS09425 or AW18_RS00290 or AW18_RS02230
   MetaNetX MNXR94339

98. L-phenylalanine reversible transport via proton symport (PHEt2r)
   H+ [extracellular space] + L-phenylalanine [extracellular space] <=> H+ [cytosol] + L-phenylalanine [cytosol]
   Genes: unknown gene and AW18_RS04130
   MetaNetX MNXR29122

99. phosphate transport via ABC system (PIabc), EC 3.6.3.27
   ATP [cytosol] + H2O [cytosol] + phosphate [extracellular space] => ADP [cytosol] + H+ [cytosol] + 2 phosphate [cytosol]
   Genes: AW18_RS03000 and AW18_RS03005 and AW18_RS02995 and AW18_RS03010
   MetaNetX MNXR4293

100. Pantothenate sodium symporter (PNTOt4)
   Sodium [extracellular space] + (R)-Pantothenate [extracellular space] => Sodium [cytosol] + (R)-Pantothenate [cytosol]
   MetaNetX MNXR103054

101. proline transporter (PROt4r)
   Sodium [extracellular space] + L-proline [extracellular space] <=> Sodium [cytosol] + L-proline [cytosol]
   Genes: AW18_RS01700
   MetaNetX MNXR4455

102. Pyridoxal transport via ECF transporter (PYDXabc)
   ATP [cytosol] + H2O [cytosol] + Pyridoxal [extracellular space] => ADP [cytosol] + H+ [cytosol] + phosphate [cytosol] + Pyridoxal [cytosol]

103. raffinose transport via ABC system (import) (RAFFabc)
   ATP [cytosol] + H2O [cytosol] + Raffinose [extracellular space] => ADP [cytosol] + H+ [cytosol] + phosphate [cytosol] + Raffinose [cytosol]

104. riboflavin transport in via proton symport reversible (RIBFLVt2r)
   H+ [extracellular space] + Riboflavin [extracellular space] <=> H+ [cytosol] + Riboflavin [cytosol]
   Genes: AW18_RS00670
   MetaNetX MNXR4624

105. salicin transport via PEP:Pyr PTS (SALCpts)
   Phosphoenolpyruvate [cytosol] + Salicin [extracellular space] => Pyruvate [cytosol] + Salicin 6-phosphate [cytosol]
   Genes: AW18_RS03575 and unknown gene and AW18_RS04870 and AW18_RS04870 and AW18_RS04870
   MetaNetX MNXR55898

106. D sorbitol transport via PEPPyr PTS (SBTpts)
   Phosphoenolpyruvate [cytosol] + D-glucitol [extracellular space] => Pyruvate [cytosol] + D-Sorbitol 6-phosphate [cytosol]
   Genes: unknown genes and AW18_RS03575 and unknown genes
   MetaNetX MNXR4785

107. L-serine reversible transport via proton symport (SERt2r)
   H+ [extracellular space] + L-serine [extracellular space] <=> H+ [cytosol] + L-serine [cytosol]
   MetaNetX MNXR104352

108. spermidine transport via ABC system (SPMDabc), EC 3.6.3.31
   ATP [cytosol] + H2O [cytosol] + Spermidine [extracellular space] => ADP [cytosol] + H+ [cytosol] + phosphate [cytosol] + Spermidine [cytosol]
   MetaNetX MNXR29075

109. stachyose transport via ABC system (import) (STYSabc)
   ATP [cytosol] + H2O [cytosol] + Stachyose [extracellular space] => ADP [cytosol] + H+ [cytosol] + phosphate [cytosol] + Stachyose [cytosol]

110. succinate transport via proton symport (SUCCt2r)
   H+ [extracellular space] + Succinate [extracellular space] <=> H+ [cytosol] + Succinate [cytosol]
   MetaNetX MNXR4949

111. sucrose transport via PEP:Pyr PTS (SUCpts), EC 2.7.1.69
   Phosphoenolpyruvate [cytosol] + Sucrose [extracellular space] => Pyruvate [cytosol] + Sucrose 6-phosphate [cytosol]
   Genes: AW18_RS03575 and unknown genes
   MetaNetX MNXR4963

112. sulfate transport via ABC system (SULabc), EC 3.6.3.25
   ATP [cytosol] + H2O [cytosol] + sulfate [extracellular space] => ADP [cytosol] + H+ [cytosol] + phosphate [cytosol] + sulfate [cytosol]
   Genes: unknown genes and AW18_RS03450
   MetaNetX MNXR4968

113. Tetrahydrofolate secretion (THFte)
   5,6,7,8-Tetrahydrofolate [cytosol] => 5,6,7,8-Tetrahydrofolate [extracellular space]

114. thiamine transport via ABC system (THMabc)
   ATP [cytosol] + H2O [cytosol] + Thiamin [extracellular space] => ADP [cytosol] + H+ [cytosol] + phosphate [cytosol] + Thiamin [cytosol]
   Genes: unknown genes and AW18_RS03455) or (AW18_RS00740 and unknown gene and AW18_RS00745)
   MetaNetX MNXR5051

115. Thiamine Transport in via Proton Antiport (THMt3)
   H+ [cytosol] + Thiamin [extracellular space] <=> H+ [extracellular space] + Thiamin [cytosol]
   Genes: AW18_RS04905
   MetaNetX MNXR104829

116. L-threonine reversible transport via proton symport (THRt2r)
   H+ [extracellular space] + L-threonine [extracellular space] <=> H+ [cytosol] + L-threonine [cytosol]
   MetaNetX MNXR5067

117. trehalose transport via PEP:Pyr PTS (TREpts), EC 2.7.1.69
   Phosphoenolpyruvate [cytosol] + Trehalose [extracellular space] => Pyruvate [cytosol] + alpha,alpha-Trehalose 6-phosphate [cytosol]
   Genes: unknown genes and AW18_RS03575
   MetaNetX MNXR5126

118. L-tryptophan reversible transport via proton symport (TRPt2r)
   H+ [extracellular space] + L-tryptophan [extracellular space] <=> H+ [cytosol] + L-tryptophan [cytosol]
   Genes: AW18_RS04130
   MetaNetX MNXR5145

119. thiosulfate transport via ABC system (TSULabc), EC 3.6.3.25
   ATP [cytosol] + H2O [cytosol] + thiosulfate(2-) [extracellular space] => ADP [cytosol] + H+ [cytosol] + phosphate [cytosol] + thiosulfate(2-) [cytosol]
   Genes: AW18_RS03450
   MetaNetX MNXR5156

120. L-tyrosine reversible transport via proton symport (TYRt2r)
   H+ [extracellular space] + L-tyrosine [extracellular space] <=> H+ [cytosol] + L-tyrosine [cytosol]
   Genes: AW18_RS04130
   MetaNetX MNXR5180

121. uracil transport in via proton symport (URAt2)
   H+ [extracellular space] + uracil [extracellular space] => H+ [cytosol] + uracil [cytosol]
   Genes: AW18_RS04905

122. Urea Transport via Facilitate Diffusion (UREAt)
   Urea [extracellular space] <=> Urea [cytosol]
   MetaNetX MNXR105156

123. L-valine transport via ABC system (VALabc)
   ATP [cytosol] + H2O [cytosol] + L-valine [extracellular space] => ADP [cytosol] + H+ [cytosol] + phosphate [cytosol] + L-valine [cytosol]
   Genes: AW18_RS07450 or (AW18_RS04210 or AW18_RS07470) or AW18_RS07460 or AW18_RS07455 or AW18_RS07465
   MetaNetX MNXR5322

124. L-valine reversible transport via proton symport (VALt2r)
   H+ [extracellular space] + L-valine [extracellular space] <=> H+ [cytosol] + L-valine [cytosol]
   Genes: AW18_RS06325
   MetaNetX MNXR5323

125. xanthine transport in via proton symport (XANt2r)
   H+ [extracellular space] + Xanthine [extracellular space] <=> H+ [cytosol] + Xanthine [cytosol]
   Genes: AW18_RS05645 or AW18_RS00010 or AW18_RS05960
   MetaNetX MNXR5350

126. D-xylose transport via ABC system (XYLabc)
   ATP [cytosol] + H2O [cytosol] + aldehydo-D-xylose [extracellular space] => ADP [cytosol] + H+ [cytosol] + phosphate [cytosol] + aldehydo-D-xylose [cytosol]
   MetaNetX MNXR79874

127. Major Facilitator(MFS) TCDB:2.A.1.14.6 (r2137)
   Chloride [extracellular space] <=> Chloride [cytosol]
   Genes: AW18_RS09455 or AW18_RS04225
   MetaNetX MNXR1218

128. Copper transport via ABC system (Cuabc), EC 3.6.3.4
   ATP [cytosol] + Cu2+ [extracellular space] + H2O [cytosol] => ADP [cytosol] + Cu2+ [cytosol] + H+ [cytosol] + phosphate [cytosol]
   Genes: AW18_RS09425 or AW18_RS02230 or AW18_RS00290
   MetaNetX MNXR19990

129. Copper export via ATPase (Cut1), EC 3.6.3, 3.6.3.4
   ATP [cytosol] + Cu2+ [cytosol] + H2O [cytosol] => ADP [cytosol] + Cu2+ [extracellular space] + H+ [cytosol] + phosphate [cytosol]
   Genes: AW18_RS00290 or AW18_RS02230 or AW18_RS09425
   MetaNetX MNXR19990

130. magnesium transport via ABC system (MG2abc), EC 3.6.3.2
   ATP [cytosol] + H2O [cytosol] + magnesium [extracellular space] => ADP [cytosol] + H+ [cytosol] + magnesium [cytosol] + phosphate [cytosol]
   MetaNetX MNXR3513

131. magnesium transport in/out via permease (no H+) (MGt5)
   magnesium [cytosol] <=> magnesium [extracellular space]
   Genes: AW18_RS05390
   MetaNetX MNXR3516

132. D-ribose transport out via ABC system (RIBABCte)
   ATP [cytosol] + H2O [cytosol] + D-ribose [cytosol] => ADP [cytosol] + H+ [cytosol] + phosphate [cytosol] + D-ribose [extracellular space]
   Genes: unknown gene and AW18_RS06635 and unknown genes
   MetaNetX MNXR69860

133. D-ribose transport via ABC system (RIBabc), EC 3.6.3.17
   ATP [cytosol] + H2O [cytosol] + D-ribose [extracellular space] => ADP [cytosol] + H+ [cytosol] + phosphate [cytosol] + D-ribose [cytosol]
   Genes: AW18_RS06635 and unknown genes
   MetaNetX MNXR69860

Genes: AW18_RS03575, AW18_RS07275, AW18_RS02860, AW18_RS08730, AW18_RS08870, AW18_RS06625, AW18_RS02140, AW18_RS07920, AW18_RS08865, AW18_RS02880, AW18_RS04905, AW18_RS04870, AW18_RS04440, AW18_RS04695, AW18_RS04180, AW18_RS09350, AW18_RS01825, AW18_RS07525, AW18_RS04710, AW18_RS04720, AW18_RS01830, AW18_RS04175, AW18_RS01820, AW18_RS09345, AW18_RS04435, AW18_RS04690, AW18_RS03130, AW18_RS09425, AW18_RS00290, AW18_RS02230, AW18_RS08610, AW18_RS05390, AW18_RS06635, AW18_RS06705, AW18_RS06710, AW18_RS02265, AW18_RS07450, AW18_RS07470, AW18_RS04210, AW18_RS07460, AW18_RS07455, AW18_RS07465, AW18_RS06325, AW18_RS00900, AW18_RS00895, AW18_RS04665, AW18_RS04660, AW18_RS07520, AW18_RS09475, AW18_RS07530, AW18_RS03910, AW18_RS04670, AW18_RS05225, AW18_RS04985, AW18_RS07150, AW18_RS00475, AW18_RS07140, AW18_RS00465, AW18_RS09325, AW18_RS06595, AW18_RS01850, AW18_RS06470, AW18_RS01360, AW18_RS04130, AW18_RS03000, AW18_RS03005, AW18_RS02995, AW18_RS03010, AW18_RS01700, AW18_RS00670, AW18_RS03450, AW18_RS03455, AW18_RS00740, AW18_RS00745, AW18_RS05645, AW18_RS00010, AW18_RS05960, AW18_RS06145, AW18_RS06150, AW18_RS06140, AW18_RS02990, AW18_RS09455, AW18_RS04225